Reactions with no subsystem in an organism or community that the file does not name (part 47 of 115)
Subsystem of modelKMX_Insulin (edkerk/pcSecYeastSpecies), a genome-scale metabolic model of an organism or community that the file does not name. It holds 17127 reactions and 738 genes.

8666. r_KLMA_80130_subunit_degradation
   479 ATP + 479 H2O + KLMA 80130 subunit -> 479 H+ + 479 ADP + 479 phosphate + 31 L-glycine + 21 L-serine + 25 L-glutamate + 14 L-glutamine + 21 L-aspartate + 34 L-alanine + 14 L-asparagine + 19 L-arginine + 24 L-threonine + 4 L-cysteine + L-tryptophan + 5 L-methionine + 34 L-leucine + 33 L-valine + 24 L-isoleucine + 25 L-lysine + 16 L-proline + 5 L-histidine + 9 L-phenylalanine + 11 L-tyrosine  (cytoplasm)

8667. r_KLMA_80139_subunit_degradation
   469 ATP + 469 H2O + KLMA 80139 subunit -> 469 H+ + 469 ADP + 469 phosphate + 32 L-glycine + 26 L-serine + 22 L-glutamate + 9 L-glutamine + 18 L-aspartate + 31 L-alanine + 22 L-asparagine + 13 L-arginine + 20 L-threonine + L-cysteine + 2 L-tryptophan + 9 L-methionine + 29 L-leucine + 31 L-valine + 27 L-isoleucine + 29 L-lysine + 13 L-proline + 7 L-histidine + 13 L-phenylalanine + 8 L-tyrosine  (cytoplasm)

8668. r_KLMA_80151_SP_degradation
   35 ATP + 35 H2O + KLMA 80151 sp -> 35 H+ + 35 ADP + 35 phosphate + L-glycine + 3 L-serine + L-glutamate + L-alanine + L-arginine + L-threonine + 2 L-methionine + 9 L-leucine + 2 L-valine + L-isoleucine + L-lysine + 4 L-phenylalanine  (cytoplasm)

8669. r_KLMA_80159_subunit_degradation
   195 ATP + 195 H2O + KLMA 80159 subunit -> 195 H+ + 195 ADP + 195 phosphate + 10 L-glycine + 14 L-serine + 8 L-glutamate + 10 L-glutamine + 6 L-aspartate + 18 L-alanine + 3 L-asparagine + 9 L-arginine + 5 L-threonine + 6 L-tryptophan + 3 L-methionine + 12 L-leucine + 10 L-valine + 8 L-isoleucine + 12 L-lysine + 9 L-proline + L-histidine + 2 L-phenylalanine + 5 L-tyrosine  (cytoplasm)

8670. r_KLMA_80185_SP_degradation
   27 ATP + 27 H2O + KLMA 80185 sp -> 27 H+ + 27 ADP + 27 phosphate + 4 L-serine + 6 L-alanine + L-arginine + 2 L-threonine + L-methionine + 3 L-leucine + 2 L-valine + L-isoleucine + L-tyrosine  (cytoplasm)

8671. r_KLMA_80197_SP_degradation
   27 ATP + 27 H2O + KLMA 80197 sp -> 27 H+ + 27 ADP + 27 phosphate + 3 L-serine + 4 L-glutamate + 2 L-glutamine + L-aspartate + L-alanine + L-asparagine + L-tryptophan + 2 L-methionine + 2 L-isoleucine + 2 L-proline + L-phenylalanine + L-tyrosine  (cytoplasm)

8672. r_KLMA_80204_SP_degradation
   27 ATP + 27 H2O + KLMA 80204 sp -> 27 H+ + 27 ADP + 27 phosphate + L-glycine + 2 L-serine + L-glutamate + 2 L-alanine + L-cysteine + L-tryptophan + L-methionine + 3 L-leucine + 2 L-valine + 3 L-isoleucine + L-lysine + 3 L-phenylalanine  (cytoplasm)

8673. r_KLMA_80221_subunit_degradation
   353 ATP + 353 H2O + KLMA 80221 subunit -> 353 H+ + 353 ADP + 353 phosphate + 20 L-glycine + 21 L-serine + 14 L-glutamate + 11 L-glutamine + 18 L-aspartate + 20 L-alanine + 9 L-asparagine + 13 L-arginine + 9 L-threonine + 5 L-cysteine + L-tryptophan + 4 L-methionine + 25 L-leucine + 29 L-valine + 16 L-isoleucine + 19 L-lysine + 13 L-proline + 7 L-histidine + 12 L-phenylalanine + 7 L-tyrosine  (cytoplasm)

8674. r_KLMA_80225_SP_degradation
   27 ATP + 27 H2O + KLMA 80225 sp -> 27 H+ + 27 ADP + 27 phosphate + 2 L-glycine + 2 L-aspartate + L-alanine + 2 L-asparagine + L-threonine + L-methionine + 2 L-leucine + 2 L-valine + L-isoleucine + 4 L-lysine + 2 L-proline + L-phenylalanine  (cytoplasm)

8675. r_KLMA_80229_SP_degradation
   27 ATP + 27 H2O + KLMA 80229 sp -> 27 H+ + 27 ADP + 27 phosphate + L-glycine + 4 L-serine + L-glutamate + 2 L-glutamine + 2 L-alanine + L-asparagine + 2 L-threonine + L-methionine + 2 L-leucine + 2 L-valine + 2 L-lysine + L-phenylalanine  (cytoplasm)

8676. r_KLMA_80233_subunit_degradation
   941 ATP + 941 H2O + KLMA 80233 subunit -> 941 H+ + 941 ADP + 941 phosphate + 48 L-glycine + 75 L-serine + 26 L-glutamate + 17 L-glutamine + 31 L-aspartate + 40 L-alanine + 41 L-asparagine + 25 L-arginine + 37 L-threonine + 5 L-cysteine + 5 L-tryptophan + 21 L-methionine + 77 L-leucine + 45 L-valine + 57 L-isoleucine + 45 L-lysine + 36 L-proline + 10 L-histidine + 57 L-phenylalanine + 27 L-tyrosine  (cytoplasm)

8677. r_KLMA_80276_SP_degradation
   27 ATP + 27 H2O + KLMA 80276 sp -> 27 H+ + 27 ADP + 27 phosphate + 2 L-glycine + 2 L-serine + L-glutamate + 2 L-alanine + L-asparagine + L-arginine + 3 L-threonine + L-methionine + 2 L-leucine + L-isoleucine + 2 L-proline + L-histidine + L-phenylalanine + L-tyrosine  (cytoplasm)

8678. r_KLMA_80292_SP_degradation
   27 ATP + 27 H2O + KLMA 80292 sp -> 27 H+ + 27 ADP + 27 phosphate + L-serine + L-glutamate + L-glutamine + L-alanine + L-arginine + L-threonine + L-methionine + L-leucine + L-valine + L-isoleucine + 10 L-lysine + L-phenylalanine  (cytoplasm)

8679. r_KLMA_80296_subunit_degradation
   291 ATP + 291 H2O + KLMA 80296 subunit -> 291 H+ + 291 ADP + 291 phosphate + 15 L-glycine + 12 L-serine + 21 L-glutamate + 7 L-glutamine + 13 L-aspartate + 12 L-alanine + 11 L-asparagine + 13 L-arginine + 14 L-threonine + 3 L-cysteine + 2 L-tryptophan + 8 L-methionine + 25 L-leucine + 15 L-valine + 14 L-isoleucine + 15 L-lysine + 12 L-proline + L-histidine + 8 L-phenylalanine + 4 L-tyrosine  (cytoplasm)

8680. r_KLMA_80322_SP_degradation
   27 ATP + 27 H2O + KLMA 80322 sp -> 27 H+ + 27 ADP + 27 phosphate + 2 L-serine + L-glutamate + 3 L-glutamine + L-arginine + L-methionine + 2 L-leucine + 3 L-isoleucine + 3 L-lysine + 3 L-proline + L-histidine + L-phenylalanine  (cytoplasm)

8681. r_KLMA_80336_subunit_degradation
   716 ATP + 716 H2O + KLMA 80336 subunit -> 716 H+ + 716 ADP + 716 phosphate + 29 L-glycine + 52 L-serine + 38 L-glutamate + 23 L-glutamine + 36 L-aspartate + 24 L-alanine + 30 L-asparagine + 24 L-arginine + 25 L-threonine + 11 L-cysteine + 9 L-tryptophan + 15 L-methionine + 57 L-leucine + 31 L-valine + 32 L-isoleucine + 40 L-lysine + 22 L-proline + 13 L-histidine + 17 L-phenylalanine + 24 L-tyrosine  (cytoplasm)

8682. r_KLMA_80375_subunit_degradation
   700 ATP + 700 H2O + KLMA 80375 subunit -> 700 H+ + 700 ADP + 700 phosphate + 21 L-glycine + 38 L-serine + 32 L-glutamate + 21 L-glutamine + 38 L-aspartate + 20 L-alanine + 44 L-asparagine + 22 L-arginine + 28 L-threonine + 6 L-cysteine + 3 L-tryptophan + 10 L-methionine + 71 L-leucine + 25 L-valine + 36 L-isoleucine + 46 L-lysine + 23 L-proline + 13 L-histidine + 21 L-phenylalanine + 22 L-tyrosine  (cytoplasm)

8683. r_KLMA_80379_SP_degradation
   27 ATP + 27 H2O + KLMA 80379 sp -> 27 H+ + 27 ADP + 27 phosphate + L-serine + 3 L-glutamate + 2 L-glutamine + 3 L-aspartate + 2 L-alanine + L-asparagine + L-arginine + L-threonine + L-methionine + 3 L-valine + L-lysine + 2 L-proline  (cytoplasm)

8684. r_KLMA_80395_subunit_degradation
   549 ATP + 549 H2O + KLMA 80395 subunit -> 549 H+ + 549 ADP + 549 phosphate + 37 L-glycine + 20 L-serine + 26 L-glutamate + 17 L-glutamine + 22 L-aspartate + 32 L-alanine + 25 L-asparagine + 15 L-arginine + 19 L-threonine + 5 L-cysteine + L-tryptophan + 4 L-methionine + 43 L-leucine + 31 L-valine + 33 L-isoleucine + 37 L-lysine + 17 L-proline + 10 L-histidine + 18 L-phenylalanine + 12 L-tyrosine  (cytoplasm)

8685. r_KLMA_80408_subunit_degradation
   330 ATP + 330 H2O + KLMA 80408 subunit -> 330 H+ + 330 ADP + 330 phosphate + 12 L-glycine + 12 L-serine + 13 L-glutamate + 14 L-glutamine + 13 L-aspartate + 17 L-alanine + 12 L-asparagine + 18 L-arginine + 12 L-threonine + 14 L-cysteine + 4 L-tryptophan + 10 L-methionine + 24 L-leucine + 8 L-valine + 17 L-isoleucine + 20 L-lysine + 15 L-proline + 3 L-histidine + 5 L-phenylalanine + 12 L-tyrosine  (cytoplasm)

8686. r_KLMA_80415_SP_degradation
   27 ATP + 27 H2O + KLMA 80415 sp -> 27 H+ + 27 ADP + 27 phosphate + L-glycine + L-serine + L-glutamate + 2 L-aspartate + L-alanine + L-asparagine + L-arginine + L-tryptophan + L-methionine + 2 L-leucine + 4 L-valine + L-isoleucine + 2 L-lysine + L-phenylalanine + L-tyrosine  (cytoplasm)

8687. r_KLMA_90002_SP_degradation
   27 ATP + 27 H2O + KLMA 90002 sp -> 27 H+ + 27 ADP + 27 phosphate + L-glycine + L-serine + L-aspartate + 2 L-asparagine + L-threonine + 3 L-methionine + 2 L-leucine + L-valine + 2 L-isoleucine + 2 L-proline + 2 L-phenylalanine + 3 L-tyrosine  (cytoplasm)

8688. r_KLMA_90003_SP_degradation
   27 ATP + 27 H2O + KLMA 90003 sp -> 27 H+ + 27 ADP + 27 phosphate + 4 L-serine + L-aspartate + 3 L-asparagine + L-arginine + 2 L-methionine + 2 L-leucine + L-valine + 2 L-isoleucine + L-lysine + L-proline + L-phenylalanine + 2 L-tyrosine  (cytoplasm)

8689. r_KLMA_90009_SP_degradation
   27 ATP + 27 H2O + KLMA 90009 sp -> 27 H+ + 27 ADP + 27 phosphate + L-glycine + 2 L-glutamine + L-alanine + L-asparagine + L-threonine + L-methionine + 4 L-leucine + 3 L-valine + 2 L-proline + 3 L-phenylalanine + 2 L-tyrosine  (cytoplasm)

8690. r_KLMA_90010_SP_degradation
   27 ATP + 27 H2O + KLMA 90010 sp -> 27 H+ + 27 ADP + 27 phosphate + L-glycine + L-serine + L-glutamate + L-glutamine + L-aspartate + L-asparagine + L-arginine + L-threonine + 2 L-methionine + 4 L-leucine + L-valine + 2 L-isoleucine + L-proline + 3 L-phenylalanine  (cytoplasm)

8691. r_KLMA_90011_SP_degradation
   27 ATP + 27 H2O + KLMA 90011 sp -> 27 H+ + 27 ADP + 27 phosphate + 2 L-serine + L-glutamate + 2 L-glutamine + L-alanine + L-arginine + L-threonine + L-methionine + 2 L-leucine + L-valine + L-lysine + 3 L-proline + 3 L-histidine + 2 L-phenylalanine  (cytoplasm)

8692. r_KLMA_90012_SP_degradation
   27 ATP + 27 H2O + KLMA 90012 sp -> 27 H+ + 27 ADP + 27 phosphate + 4 L-glycine + L-serine + L-glutamine + 3 L-alanine + L-threonine + L-methionine + 4 L-leucine + L-valine + 3 L-isoleucine + L-lysine + L-tyrosine  (cytoplasm)

8693. sec_SRC_complex_formation
   KLMA_20093_folding + KLMA_30417_folding -> sec_SRC_complex  (endoplasmic reticulum membrane)

8694. sec_SPC_complex_formation
   KLMA_60158_folding + KLMA_80067_folding + KLMA_10618_folding + KLMA_70049_folding -> sec_SPC_complex  (endoplasmic reticulum membrane)

8695. sec_Get1_Get2_complex_formation
   KLMA_50145_folding + KLMA_30483_folding -> sec_Get1_Get2_complex  (endoplasmic reticulum membrane)

8696. sec_Bst1p_complex_formation
   KLMA_60296_folding -> sec_Bst1p_complex  (endoplasmic reticulum membrane)

8697. sec_Per1p_complex_formation
   KLMA_10094_folding -> sec_Per1p_complex  (endoplasmic reticulum membrane)

8698. sec_Pmt2p_Pmt5p_Pmt1p_Pmt6p_Pmt4p_Pmt3p_complex_formation
   KLMA_20657_folding + KLMA_30233_folding + KLMA_40486_folding + KLMA_40257_folding -> sec_Pmt2p_Pmt5p_Pmt1p_Pmt6p_Pmt4p_Pmt3p_complex  (endoplasmic reticulum membrane)

8699. sec_Cwh41p_complex_formation
   KLMA_20048_folding -> sec_Cwh41p_complex  (endoplasmic reticulum membrane)

8700. KLMA_10049_DSB_PDI_II_PDI1_ERV2_Ero1p_complex Formation of folding complex with Kar2ATP and disulfide bond formation (KLMA_10049_DSB_PDI_II_sec_PDI1_ERV2_Ero1p_complex)
   PDI-ox + KLMA_10049_Kar2ATPcplx -> PDI + KLMA_10049_DSB  (endoplasmic reticulum)

8701. KLMA 10049 DSB M9 GPImisfoldII (KLMA_10049_ERAD5B)
   KLMA_10049_DSB_M9_misf_G3 -> KLMA_10049_DSB_M9_misf_G4  (endoplasmic reticulum)

8702. KLMA_10049_DSB_M9_Survaliancecplx formation of misfoled protein_Yos9p_Hrd3p_Hrd1p_Usa1p_Der1p (KLMA_10049_ERADL_sec_Cue1p_Ubc6p_Ubc7p_Yos9p_Hrd1p_Hrd3p_Der1p_Usa1p_complex)
   KLMA_10049_DSB_M9_misf_G4 -> KLMA_10049_DSB_M9_misf_G5  (endoplasmic reticulum)

8703. KLMA_10049_degradation_misfolding_c
   KLMA 10049 misfolding -> KLMA 10049 subunit  (cytoplasm)

8704. r_KLMA_10049_subunit_degradation
   647 ATP + 647 H2O + KLMA 10049 subunit -> 647 H+ + 647 ADP + 647 phosphate + 24 L-glycine + 14 L-serine + 61 L-glutamate + 18 L-glutamine + 39 L-aspartate + 46 L-alanine + 19 L-asparagine + 11 L-arginine + 16 L-threonine + 6 L-cysteine + 4 L-tryptophan + 4 L-methionine + 37 L-leucine + 35 L-valine + 27 L-isoleucine + 44 L-lysine + 31 L-proline + 12 L-histidine + 26 L-phenylalanine + 25 L-tyrosine  (cytoplasm)

8705. KLMA 10049 DSB M8 GLNG Golgi N linked glycosylation I sec Och1p complex (KLMA_10049_GLNG_Golgi_N_linked_glycosylation_I_sec_Och1p_complex)
   GDP-alpha-D-mannose[Golgi] + KLMA 10049 DSB M8[Golgi] -> GDP[Golgi] + KLMA 10049 DSB M8 GNG G1[Golgi]  (Golgi)

8706. KLMA 10049 DSB M8 GLNG Golgi N linked glycosylation II sec MPOLI complex (KLMA_10049_GLNG_Golgi_N_linked_glycosylation_II_sec_MPOLI_complex)
   GDP-alpha-D-mannose[Golgi] + KLMA 10049 DSB M8 GNG G1[Golgi] -> GDP[Golgi] + KLMA 10049 DSB M8 GNG G2[Golgi]  (Golgi)

8707. KLMA 10049 DSB M8 GLNG Golgi N linked glycosylation III sec MPoLII complex (KLMA_10049_GLNG_Golgi_N_linked_glycosylation_III_sec_MPoLII_complex)
   7.8 GDP-alpha-D-mannose[Golgi] + KLMA 10049 DSB M8 GNG G2[Golgi] -> 7.8 GDP[Golgi] + KLMA 10049 DSB M8 GNG G3[Golgi]  (Golgi)

8708. KLMA 10049 DSB M8 GLNG Golgi N linked glycosylation II sec Mnn1p Mnn2p Mnn5p complex (KLMA_10049_GLNG_Golgi_N_linked_glycosylation_II_sec_Mnn1p_Mnn2p_Mnn5p_complex)
   GDP-alpha-D-mannose[Golgi] + KLMA 10049 DSB M8 GNG G3[Golgi] -> GDP[Golgi] + KLMA 10049 DSB M8 GNG G4[Golgi]  (Golgi)

8709. KLMA_10049_DSB_M8_GNG_G4 Mature (KLMA_10049_Mature)
   KLMA 10049 DSB M8 GNG G4[Golgi] -> KLMA 10049 DSB M8 GNG G4 mature[Golgi]  (Golgi)

8710. KLMA_10049_DSB_M8_GNG_G4_mature_GLER3_final demand (KLMA_10049_GLER3_Final_demand)
   KLMA_10049_mature -> KLMA_10049_folding  (endoplasmic reticulum)

8711. sec_Pdi1p_complex_formation
   KLMA_10049_folding -> sec_Pdi1p_complex  (endoplasmic reticulum)

8712. sec_Mnl1p_Pdi1p_complex_formation
   KLMA_10049_folding + KLMA_40481_folding -> sec_Mnl1p_Pdi1p_complex  (endoplasmic reticulum)

8713. KLMA_10094_ERAD2B
   KLMA_10094_misf -> KLMA_10094_misf_G1  (endoplasmic reticulum)

8714. KLMA_10094_ER no real function3 (KLMA_10094_ERAD3B)
   KLMA_10094_misf_G1 -> KLMA_10094_misf_G2  (endoplasmic reticulum)

8715. KLMA_10094_ER no real function4 (KLMA_10094_ERAD4B)
   KLMA_10094_misf_G2 -> KLMA_10094_misf_G3  (endoplasmic reticulum)

8716. KLMA 10094 GPImisfoldII (KLMA_10094_ERAD5B)
   KLMA_10094_misf_G3 -> KLMA_10094_misf_G4  (endoplasmic reticulum)

8717. KLMA 10094 sec Cue1p Ubc6p Ubc7p Hrd1p Hrd3p Der1p complex (KLMA_10094_ERADM_sec_Cue1p_Ubc6p_Ubc7p_Hrd1p_Hrd3p_Der1p_complex)
   KLMA_10094_misf_G4 -> KLMA_10094_misf_G5  (endoplasmic reticulum)

8718. KLMA_10094_ERADM2_sec_Cue1p_Ubc6p_Ubc7p_Doa10p_complex
   KLMA_10094_misf_G4 -> KLMA_10094_misf_G5  (endoplasmic reticulum)

8719. KLMA 10094 ERAD sec Dsk2p Rad23p Uba1p complex (KLMA_10094_ERAD7C_sec_Dsk2p_Rad23p_Uba1p_complex)
   KLMA 10094 misf G6 -> KLMA 10094 misfolding  (cytoplasm)

8720. KLMA_10094_degradation_misfolding_c
   KLMA 10094 misfolding -> KLMA 10094 subunit  (cytoplasm)

8721. r_KLMA_10094_subunit_degradation
   419 ATP + 419 H2O + KLMA 10094 subunit -> 419 H+ + 419 ADP + 419 phosphate + 14 L-glycine + 20 L-serine + 10 L-glutamate + 11 L-glutamine + 22 L-aspartate + 17 L-alanine + 12 L-asparagine + 15 L-arginine + 14 L-threonine + 10 L-cysteine + 5 L-tryptophan + 8 L-methionine + 40 L-leucine + 20 L-valine + 22 L-isoleucine + 15 L-lysine + 9 L-proline + 13 L-histidine + 32 L-phenylalanine + 15 L-tyrosine  (cytoplasm)

8722. KLMA_10094_cycle_accumulation
   KLMA_10094_misf -> KLMA_10094_misf2  (endoplasmic reticulum)

8723. KLMA_10094 Mature (KLMA_10094_Mature)
   KLMA_10094[Golgi] -> KLMA 10094 mature[Golgi]  (Golgi)

8724. KLMA_10371_ERAD2B
   KLMA_10371_misf -> KLMA_10371_misf_G1  (endoplasmic reticulum)

8725. KLMA_10371_ER no real function3 (KLMA_10371_ERAD3B)
   KLMA_10371_misf_G1 -> KLMA_10371_misf_G2  (endoplasmic reticulum)

8726. KLMA_10371_ER no real function4 (KLMA_10371_ERAD4B)
   KLMA_10371_misf_G2 -> KLMA_10371_misf_G3  (endoplasmic reticulum)

8727. KLMA 10371 GPImisfoldII (KLMA_10371_ERAD5B)
   KLMA_10371_misf_G3 -> KLMA_10371_misf_G4  (endoplasmic reticulum)

8728. KLMA_10371_Survaliancecplx formation of misfoled protein_Yos9p_Hrd3p_Hrd1p_Usa1p_Der1p (KLMA_10371_ERADL_sec_Cue1p_Ubc6p_Ubc7p_Yos9p_Hrd1p_Hrd3p_Der1p_Usa1p_complex)
   KLMA_10371_misf_G4 -> KLMA_10371_misf_G5  (endoplasmic reticulum)

8729. KLMA 10371 ERAD sec Dsk2p Rad23p Uba1p complex (KLMA_10371_ERAD7C_sec_Dsk2p_Rad23p_Uba1p_complex)
   KLMA 10371 misf G6 -> KLMA 10371 misfolding  (cytoplasm)

8730. KLMA_10371_degradation_misfolding_c
   KLMA 10371 misfolding -> KLMA 10371 subunit  (cytoplasm)

8731. r_KLMA_10371_subunit_degradation
   504 ATP + 504 H2O + KLMA 10371 subunit -> 504 H+ + 504 ADP + 504 phosphate + 17 L-glycine + 35 L-serine + 22 L-glutamate + 16 L-glutamine + 19 L-aspartate + 21 L-alanine + 16 L-asparagine + 16 L-arginine + 16 L-threonine + 2 L-cysteine + 3 L-tryptophan + 6 L-methionine + 38 L-leucine + 30 L-valine + 24 L-isoleucine + 32 L-lysine + 21 L-proline + 13 L-histidine + 21 L-phenylalanine + 21 L-tyrosine  (cytoplasm)

8732. KLMA_10371_cycle_accumulation
   KLMA_10371_misf -> KLMA_10371_misf2  (endoplasmic reticulum)

8733. KLMA_10371 Mature (KLMA_10371_Mature)
   KLMA_10371[Golgi] -> KLMA 10371 mature[Golgi]  (Golgi)

8734. KLMA 10371 mature transportFromGolgiToOthercompartment (KLMA_10371_transportFromGolgiToOthercompartment)
   KLMA 10371 mature[Golgi] -> KLMA 10371 folding[Golgi]  (Golgi)

8735. KLMA_10441_ERAD2B
   KLMA_10441_misf -> KLMA_10441_misf_G1  (endoplasmic reticulum)

8736. KLMA_10441_ER no real function3 (KLMA_10441_ERAD3B)
   KLMA_10441_misf_G1 -> KLMA_10441_misf_G2  (endoplasmic reticulum)

8737. KLMA_10441_ER no real function4 (KLMA_10441_ERAD4B)
   KLMA_10441_misf_G2 -> KLMA_10441_misf_G3  (endoplasmic reticulum)

8738. KLMA 10441 GPImisfoldII (KLMA_10441_ERAD5B)
   KLMA_10441_misf_G3 -> KLMA_10441_misf_G4  (endoplasmic reticulum)

8739. KLMA_10441_Survaliancecplx formation of misfoled protein_Yos9p_Hrd3p_Hrd1p_Usa1p_Der1p (KLMA_10441_ERADL_sec_Cue1p_Ubc6p_Ubc7p_Yos9p_Hrd1p_Hrd3p_Der1p_Usa1p_complex)
   KLMA_10441_misf_G4 -> KLMA_10441_misf_G5  (endoplasmic reticulum)

8740. KLMA 10441 ERAD sec Dsk2p Rad23p Uba1p complex (KLMA_10441_ERAD7C_sec_Dsk2p_Rad23p_Uba1p_complex)
   KLMA 10441 misf G6 -> KLMA 10441 misfolding  (cytoplasm)

8741. KLMA_10441_degradation_misfolding_c
   KLMA 10441 misfolding -> KLMA 10441 subunit  (cytoplasm)

8742. r_KLMA_10441_subunit_degradation
   209 ATP + 209 H2O + KLMA 10441 subunit -> 209 H+ + 209 ADP + 209 phosphate + 6 L-glycine + 6 L-serine + 7 L-glutamate + 9 L-glutamine + 5 L-aspartate + 8 L-alanine + 3 L-asparagine + 7 L-arginine + 7 L-threonine + 2 L-cysteine + 4 L-tryptophan + 5 L-methionine + 21 L-leucine + 10 L-valine + 12 L-isoleucine + 11 L-lysine + 7 L-proline + 3 L-histidine + 18 L-phenylalanine + 11 L-tyrosine  (cytoplasm)

8743. KLMA_10441_cycle_accumulation
   KLMA_10441_misf -> KLMA_10441_misf2  (endoplasmic reticulum)

8744. KLMA_10441 Mature (KLMA_10441_Mature)
   KLMA_10441[Golgi] -> KLMA 10441 mature[Golgi]  (Golgi)

8745. KLMA_10448_ERAD2B
   KLMA_10448_misf -> KLMA_10448_misf_G1  (endoplasmic reticulum)

8746. KLMA_10448_ER no real function3 (KLMA_10448_ERAD3B)
   KLMA_10448_misf_G1 -> KLMA_10448_misf_G2  (endoplasmic reticulum)

8747. KLMA_10448_ER no real function4 (KLMA_10448_ERAD4B)
   KLMA_10448_misf_G2 -> KLMA_10448_misf_G3  (endoplasmic reticulum)

8748. KLMA 10448 GPImisfoldII (KLMA_10448_ERAD5B)
   KLMA_10448_misf_G3 -> KLMA_10448_misf_G4  (endoplasmic reticulum)

8749. KLMA_10448_Survaliancecplx formation of misfoled protein_Yos9p_Hrd3p_Hrd1p_Usa1p_Der1p (KLMA_10448_ERADL_sec_Cue1p_Ubc6p_Ubc7p_Yos9p_Hrd1p_Hrd3p_Der1p_Usa1p_complex)
   KLMA_10448_misf_G4 -> KLMA_10448_misf_G5  (endoplasmic reticulum)

8750. KLMA 10448 ERAD sec Dsk2p Rad23p Uba1p complex (KLMA_10448_ERAD7C_sec_Dsk2p_Rad23p_Uba1p_complex)
   KLMA 10448 misf G6 -> KLMA 10448 misfolding  (cytoplasm)

8751. KLMA_10448_degradation_misfolding_c
   KLMA 10448 misfolding -> KLMA 10448 subunit  (cytoplasm)

8752. r_KLMA_10448_subunit_degradation
   252 ATP + 252 H2O + KLMA 10448 subunit -> 252 H+ + 252 ADP + 252 phosphate + 13 L-glycine + 20 L-serine + 12 L-glutamate + 12 L-glutamine + 10 L-aspartate + 10 L-alanine + 7 L-asparagine + 12 L-arginine + 9 L-threonine + 3 L-cysteine + 3 L-tryptophan + 6 L-methionine + 14 L-leucine + 17 L-valine + 11 L-isoleucine + 14 L-lysine + 2 L-proline + 4 L-histidine + 9 L-phenylalanine + 7 L-tyrosine  (cytoplasm)

8753. KLMA_10448_cycle_accumulation
   KLMA_10448_misf -> KLMA_10448_misf2  (endoplasmic reticulum)

8754. KLMA_10448 Mature (KLMA_10448_Mature)
   KLMA_10448[Golgi] -> KLMA 10448 mature[Golgi]  (Golgi)

8755. KLMA 10478 M9 ERAD2B (KLMA_10478_ERAD2B)
   KLMA_10478_M9_misf -> KLMA_10478_M9_misf_G1  (endoplasmic reticulum)

8756. KLMA 10478 M9 GPImisfoldII (KLMA_10478_ERAD5B)
   KLMA_10478_M9_misf_G3 -> KLMA_10478_M9_misf_G4  (endoplasmic reticulum)

8757. KLMA 10478 M9 sec Cue1p Ubc6p Ubc7p Hrd1p Hrd3p Der1p complex (KLMA_10478_ERADM_sec_Cue1p_Ubc6p_Ubc7p_Hrd1p_Hrd3p_Der1p_complex)
   KLMA_10478_M9_misf_G4 -> KLMA_10478_M9_misf_G5  (endoplasmic reticulum)

8758. KLMA 10478 M9 ERADM2 sec Cue1p Ubc6p Ubc7p Doa10p complex (KLMA_10478_ERADM2_sec_Cue1p_Ubc6p_Ubc7p_Doa10p_complex)
   KLMA_10478_M9_misf_G4 -> KLMA_10478_M9_misf_G5  (endoplasmic reticulum)

8759. KLMA_10478_degradation_misfolding_c
   KLMA 10478 misfolding -> KLMA 10478 subunit  (cytoplasm)

8760. r_KLMA_10478_subunit_degradation
   793 ATP + 793 H2O + KLMA 10478 subunit -> 793 H+ + 793 ADP + 793 phosphate + 29 L-glycine + 62 L-serine + 48 L-glutamate + 13 L-glutamine + 33 L-aspartate + 33 L-alanine + 32 L-asparagine + 21 L-arginine + 40 L-threonine + 8 L-cysteine + 8 L-tryptophan + 13 L-methionine + 67 L-leucine + 31 L-valine + 33 L-isoleucine + 40 L-lysine + 37 L-proline + 14 L-histidine + 30 L-phenylalanine + 19 L-tyrosine  (cytoplasm)

8761. KLMA 10478 M9 cycle accumulation (KLMA_10478_cycle_accumulation)
   KLMA_10478_M9_misf -> KLMA_10478_M9_misf2  (endoplasmic reticulum)

8762. KLMA 10478 M8 GLNG Golgi N linked glycosylation I sec Och1p complex (KLMA_10478_GLNG_Golgi_N_linked_glycosylation_I_sec_Och1p_complex)
   2 GDP-alpha-D-mannose[Golgi] + KLMA 10478 M8[Golgi] -> 2 GDP[Golgi] + KLMA 10478 M8 GNG G1[Golgi]  (Golgi)

8763. KLMA 10478 M8 GLNG Golgi N linked glycosylation II sec MPOLI complex (KLMA_10478_GLNG_Golgi_N_linked_glycosylation_II_sec_MPOLI_complex)
   2 GDP-alpha-D-mannose[Golgi] + KLMA 10478 M8 GNG G1[Golgi] -> 2 GDP[Golgi] + KLMA 10478 M8 GNG G2[Golgi]  (Golgi)

8764. KLMA 10478 M8 GLNG Golgi N linked glycosylation III sec MPoLII complex (KLMA_10478_GLNG_Golgi_N_linked_glycosylation_III_sec_MPoLII_complex)
   15.6 GDP-alpha-D-mannose[Golgi] + KLMA 10478 M8 GNG G2[Golgi] -> 15.6 GDP[Golgi] + KLMA 10478 M8 GNG G3[Golgi]  (Golgi)

8765. KLMA 10478 M8 GLNG Golgi N linked glycosylation II sec Mnn1p Mnn2p Mnn5p complex (KLMA_10478_GLNG_Golgi_N_linked_glycosylation_II_sec_Mnn1p_Mnn2p_Mnn5p_complex)
   2 GDP-alpha-D-mannose[Golgi] + KLMA 10478 M8 GNG G3[Golgi] -> 2 GDP[Golgi] + KLMA 10478 M8 GNG G4[Golgi]  (Golgi)

8766. KLMA_10478_M8_GNG_G4 Mature (KLMA_10478_Mature)
   KLMA 10478 M8 GNG G4[Golgi] -> KLMA 10478 M8 GNG G4 mature[Golgi]  (Golgi)

8767. KLMA_10478_M8_GNG_G4_mature_GLER3_final demand (KLMA_10478_GLER3_Final_demand)
   KLMA_10478_mature -> KLMA_10478_folding  (endoplasmic reticulum)

8768. KLMA 10548 OG M1 M9 ERAD2B (KLMA_10548_ERAD2B)
   KLMA_10548_OG_M1_M9_misf -> KLMA_10548_OG_M1_M9_misf_G1  (endoplasmic reticulum)

8769. KLMA 10548 OG M1 M9 GPImisfoldII (KLMA_10548_ERAD5B)
   KLMA_10548_OG_M1_M9_misf_G3 -> KLMA_10548_OG_M1_M9_misf_G4  (endoplasmic reticulum)

8770. KLMA_10548_OG_M1_M9_Survaliancecplx formation of misfoled protein_Yos9p_Hrd3p_Hrd1p_Usa1p_Der1p (KLMA_10548_ERADL_sec_Cue1p_Ubc6p_Ubc7p_Yos9p_Hrd1p_Hrd3p_Der1p_Usa1p_complex)
   KLMA_10548_OG_M1_M9_misf_G4 -> KLMA_10548_OG_M1_M9_misf_G5  (endoplasmic reticulum)

8771. KLMA_10548_degradation_misfolding_c
   KLMA 10548 misfolding -> KLMA 10548 subunit  (cytoplasm)

8772. r_KLMA_10548_subunit_degradation
   1245 ATP + 1245 H2O + KLMA 10548 subunit -> 1245 H+ + 1245 ADP + 1245 phosphate + 46 L-glycine + 69 L-serine + 54 L-glutamate + 24 L-glutamine + 56 L-aspartate + 50 L-alanine + 33 L-asparagine + 33 L-arginine + 74 L-threonine + 8 L-cysteine + 26 L-tryptophan + 25 L-methionine + 102 L-leucine + 69 L-valine + 83 L-isoleucine + 33 L-lysine + 43 L-proline + 27 L-histidine + 58 L-phenylalanine + 46 L-tyrosine  (cytoplasm)

8773. KLMA 10548 OG M1 M9 cycle accumulation (KLMA_10548_cycle_accumulation)
   KLMA_10548_OG_M1_M9_misf -> KLMA_10548_OG_M1_M9_misf2  (endoplasmic reticulum)

8774. KLMA 10548 OG M1 M8 GLNG Golgi N linked glycosylation I sec Och1p complex (KLMA_10548_GLNG_Golgi_N_linked_glycosylation_I_sec_Och1p_complex)
   3 GDP-alpha-D-mannose[Golgi] + KLMA 10548 OG M1 M8[Golgi] -> 3 GDP[Golgi] + KLMA 10548 OG M1 M8 GNG G1[Golgi]  (Golgi)

8775. KLMA 10548 OG M1 M8 GLNG Golgi N linked glycosylation II sec MPOLI complex (KLMA_10548_GLNG_Golgi_N_linked_glycosylation_II_sec_MPOLI_complex)
   3 GDP-alpha-D-mannose[Golgi] + KLMA 10548 OG M1 M8 GNG G1[Golgi] -> 3 GDP[Golgi] + KLMA 10548 OG M1 M8 GNG G2[Golgi]  (Golgi)

8776. KLMA 10548 OG M1 M8 GLNG Golgi N linked glycosylation III sec MPoLII complex (KLMA_10548_GLNG_Golgi_N_linked_glycosylation_III_sec_MPoLII_complex)
   23.4 GDP-alpha-D-mannose[Golgi] + KLMA 10548 OG M1 M8 GNG G2[Golgi] -> 23.4 GDP[Golgi] + KLMA 10548 OG M1 M8 GNG G3[Golgi]  (Golgi)

8777. KLMA 10548 OG M1 M8 GLNG Golgi N linked glycosylation II sec Mnn1p Mnn2p Mnn5p complex (KLMA_10548_GLNG_Golgi_N_linked_glycosylation_II_sec_Mnn1p_Mnn2p_Mnn5p_complex)
   3 GDP-alpha-D-mannose[Golgi] + KLMA 10548 OG M1 M8 GNG G3[Golgi] -> 3 GDP[Golgi] + KLMA 10548 OG M1 M8 GNG G4[Golgi]  (Golgi)

8778. KLMA 10548 OG M1 M8 GNG G4 GLOG Golgi O linked manosylation I sec Kre2p ktr1p ktr3p complex (KLMA_10548_GLOG_Golgi_O_linked_manosylation_I_sec_Kre2p_ktr1p_ktr3p_complex)
   3 GDP-alpha-D-mannose[Golgi] + KLMA 10548 OG M1 M8 GNG G4[Golgi] -> 3 GDP[Golgi] + KLMA 10548 OG M1 M8 GNG G4 GOG G1[Golgi]  (Golgi)

8779. KLMA 10548 OG M1 M8 GNG G4 GLOG Golgi O linked manosylation II sec Mnn1p complex (KLMA_10548_GLOG_Golgi_O_linked_manosylation_II_sec_Mnn1p_complex)
   2 GDP-alpha-D-mannose[Golgi] + KLMA 10548 OG M1 M8 GNG G4 GOG G1[Golgi] -> 2 GDP[Golgi] + KLMA 10548 OG M1 M8 GNG G4 GOG G2[Golgi]  (Golgi)

8780. KLMA_10548_OG_M1_M8_GNG_G4_GOG_G2 Mature (KLMA_10548_Mature)
   KLMA 10548 OG M1 M8 GNG G4 GOG G2[Golgi] -> KLMA 10548 OG M1 M8 GNG G4 GOG G2 mature[Golgi]  (Golgi)

8781. KLMA_10618_ERAD2B
   KLMA_10618_misf -> KLMA_10618_misf_G1  (endoplasmic reticulum)

8782. KLMA_10618_ER no real function3 (KLMA_10618_ERAD3B)
   KLMA_10618_misf_G1 -> KLMA_10618_misf_G2  (endoplasmic reticulum)

8783. KLMA_10618_ER no real function4 (KLMA_10618_ERAD4B)
   KLMA_10618_misf_G2 -> KLMA_10618_misf_G3  (endoplasmic reticulum)

8784. KLMA 10618 GPImisfoldII (KLMA_10618_ERAD5B)
   KLMA_10618_misf_G3 -> KLMA_10618_misf_G4  (endoplasmic reticulum)

8785. KLMA 10618 sec Cue1p Ubc6p Ubc7p Hrd1p Hrd3p Der1p complex (KLMA_10618_ERADM_sec_Cue1p_Ubc6p_Ubc7p_Hrd1p_Hrd3p_Der1p_complex)
   KLMA_10618_misf_G4 -> KLMA_10618_misf_G5  (endoplasmic reticulum)

8786. KLMA_10618_ERADM2_sec_Cue1p_Ubc6p_Ubc7p_Doa10p_complex
   KLMA_10618_misf_G4 -> KLMA_10618_misf_G5  (endoplasmic reticulum)

8787. KLMA 10618 ERAD sec Dsk2p Rad23p Uba1p complex (KLMA_10618_ERAD7C_sec_Dsk2p_Rad23p_Uba1p_complex)
   KLMA 10618 misf G6 -> KLMA 10618 misfolding  (cytoplasm)

8788. KLMA_10618_degradation_misfolding_c
   KLMA 10618 misfolding -> KLMA 10618 subunit  (cytoplasm)

8789. r_KLMA_10618_subunit_degradation
   192 ATP + 192 H2O + KLMA 10618 subunit -> 192 H+ + 192 ADP + 192 phosphate + 8 L-glycine + 11 L-serine + 9 L-glutamate + 11 L-glutamine + 4 L-aspartate + 6 L-alanine + 7 L-asparagine + 2 L-arginine + 10 L-threonine + L-cysteine + 3 L-tryptophan + L-methionine + 16 L-leucine + 9 L-valine + 9 L-isoleucine + 17 L-lysine + L-proline + 2 L-histidine + 13 L-phenylalanine + 9 L-tyrosine  (cytoplasm)

8790. KLMA_10618_cycle_accumulation
   KLMA_10618_misf -> KLMA_10618_misf2  (endoplasmic reticulum)

8791. KLMA_10618 Mature (KLMA_10618_Mature)
   KLMA_10618[Golgi] -> KLMA 10618 mature[Golgi]  (Golgi)

8792. KLMA_10706 folding into n (KLMA_10706_folding_n)
   KLMA 10706 peptide -> KLMA 10706 folding  (nucleus)

8793. KLMA_10706 Misfolding (KLMA_10706_misfold_n)
   KLMA 10706 folding -> KLMA 10706 misfolding  (nucleus)

8794. KLMA_10706 Misfolding (KLMA_10706_degradation_misfolding_n)
   KLMA 10706 misfolding -> KLMA 10706 subunit  (nucleus)

8795. Mach_proteasome_complex_formation
   KLMA 10585 folding [cytoplasm] + KLMA 10706 folding [nucleus] + KLMA 30059 folding [cytoplasm] + KLMA 10531 folding [cytoplasm] + KLMA 70365 folding [cytoplasm] + KLMA 80402 folding [nucleus] + KLMA 50157 folding [cytoplasm] + KLMA 50143 folding [cytoplasm] + KLMA 80401 folding [cytoplasm] + KLMA 30466 folding [cytoplasm] + KLMA 10286 folding [cytoplasm] + KLMA 30184 folding [cytoplasm] + KLMA 70422 folding [cytoplasm] + KLMA 40609 folding [cytoplasm] + KLMA 30469 folding [cytoplasm] + KLMA 50418 folding [cytoplasm] + KLMA 20656 folding [cytoplasm] + KLMA 70234 folding [cytoplasm] + KLMA 60430 folding [cytoplasm] + KLMA 30478 folding [cytoplasm] + KLMA 10631 folding [cytoplasm] + KLMA 60411 folding [cytoplasm] + KLMA 70440 folding [cytoplasm] + KLMA 40493 folding [cytoplasm] + KLMA 20084 folding [cytoplasm] + KLMA 80354 folding [cytoplasm] + KLMA 40435 folding [nucleus] + KLMA 30649 folding [cytoplasm] + KLMA 20540 folding [cytoplasm] + KLMA 20661 folding [cytoplasm] + KLMA 70092 folding [cytoplasm] + KLMA 70322 folding [cytoplasm] + KLMA 10507 folding [cytoplasm] + KLMA 60407 folding [cytoplasm] + KLMA 20112 folding [cytoplasm] + KLMA 20340 folding [cytoplasm] + KLMA 30594 folding [cytoplasm] + KLMA 70315 folding [cytoplasm] + KLMA 60008 folding [cytoplasm] + KLMA 20443 folding [nucleus] + KLMA 20031 folding [cytoplasm] + KLMA 30128 folding [nucleus] -> Mach_proteasome_complex[c] [cytoplasm]

8796. KLMA_10751_ERAD2B
   KLMA_10751_misf -> KLMA_10751_misf_G1  (endoplasmic reticulum)

8797. KLMA_10751_ER no real function3 (KLMA_10751_ERAD3B)
   KLMA_10751_misf_G1 -> KLMA_10751_misf_G2  (endoplasmic reticulum)

8798. KLMA_10751_ER no real function4 (KLMA_10751_ERAD4B)
   KLMA_10751_misf_G2 -> KLMA_10751_misf_G3  (endoplasmic reticulum)

8799. KLMA 10751 GPImisfoldII (KLMA_10751_ERAD5B)
   KLMA_10751_misf_G3 -> KLMA_10751_misf_G4  (endoplasmic reticulum)

8800. KLMA 10751 sec Cue1p Ubc6p Ubc7p Hrd1p Hrd3p Der1p complex (KLMA_10751_ERADM_sec_Cue1p_Ubc6p_Ubc7p_Hrd1p_Hrd3p_Der1p_complex)
   KLMA_10751_misf_G4 -> KLMA_10751_misf_G5  (endoplasmic reticulum)

8801. KLMA_10751_ERADM2_sec_Cue1p_Ubc6p_Ubc7p_Doa10p_complex
   KLMA_10751_misf_G4 -> KLMA_10751_misf_G5  (endoplasmic reticulum)

8802. KLMA 10751 ERAD sec Dsk2p Rad23p Uba1p complex (KLMA_10751_ERAD7C_sec_Dsk2p_Rad23p_Uba1p_complex)
   KLMA 10751 misf G6 -> KLMA 10751 misfolding  (cytoplasm)

8803. KLMA_10751_degradation_misfolding_c
   KLMA 10751 misfolding -> KLMA 10751 subunit  (cytoplasm)

8804. r_KLMA_10751_subunit_degradation
   218 ATP + 218 H2O + KLMA 10751 subunit -> 218 H+ + 218 ADP + 218 phosphate + 11 L-glycine + 15 L-serine + 6 L-glutamate + 6 L-glutamine + 6 L-aspartate + 7 L-alanine + 4 L-asparagine + 7 L-arginine + 7 L-threonine + 7 L-tryptophan + 5 L-methionine + 25 L-leucine + 10 L-valine + 16 L-isoleucine + 8 L-lysine + 3 L-proline + 5 L-histidine + 9 L-phenylalanine + 12 L-tyrosine  (cytoplasm)

8805. KLMA_10751_cycle_accumulation
   KLMA_10751_misf -> KLMA_10751_misf2  (endoplasmic reticulum)

8806. KLMA_10751 Mature (KLMA_10751_Mature)
   KLMA_10751[Golgi] -> KLMA 10751 mature[Golgi]  (Golgi)

8807. KLMA_10779_ERAD2B
   KLMA_10779_misf -> KLMA_10779_misf_G1  (endoplasmic reticulum)

8808. KLMA_10779_ER no real function3 (KLMA_10779_ERAD3B)
   KLMA_10779_misf_G1 -> KLMA_10779_misf_G2  (endoplasmic reticulum)

8809. KLMA_10779_ER no real function4 (KLMA_10779_ERAD4B)
   KLMA_10779_misf_G2 -> KLMA_10779_misf_G3  (endoplasmic reticulum)

8810. KLMA 10779 GPImisfoldII (KLMA_10779_ERAD5B)
   KLMA_10779_misf_G3 -> KLMA_10779_misf_G4  (endoplasmic reticulum)

8811. KLMA_10779_Survaliancecplx formation of misfoled protein_Yos9p_Hrd3p_Hrd1p_Usa1p_Der1p (KLMA_10779_ERADL_sec_Cue1p_Ubc6p_Ubc7p_Yos9p_Hrd1p_Hrd3p_Der1p_Usa1p_complex)
   KLMA_10779_misf_G4 -> KLMA_10779_misf_G5  (endoplasmic reticulum)

8812. KLMA 10779 ERAD sec Dsk2p Rad23p Uba1p complex (KLMA_10779_ERAD7C_sec_Dsk2p_Rad23p_Uba1p_complex)
   KLMA 10779 misf G6 -> KLMA 10779 misfolding  (cytoplasm)

8813. KLMA_10779_degradation_misfolding_c
   KLMA 10779 misfolding -> KLMA 10779 subunit  (cytoplasm)

8814. r_KLMA_10779_subunit_degradation
   3060 ATP + 3060 H2O + KLMA 10779 subunit -> 3060 H+ + 3060 ADP + 3060 phosphate + 90 L-glycine + 305 L-serine + 204 L-glutamate + 133 L-glutamine + 128 L-aspartate + 139 L-alanine + 155 L-asparagine + 63 L-arginine + 131 L-threonine + L-cysteine + 14 L-tryptophan + 30 L-methionine + 159 L-leucine + 158 L-valine + 112 L-isoleucine + 140 L-lysine + 212 L-proline + 66 L-histidine + 54 L-phenylalanine + 61 L-tyrosine  (cytoplasm)

8815. KLMA_10779_cycle_accumulation
   KLMA_10779_misf -> KLMA_10779_misf2  (endoplasmic reticulum)

8816. KLMA_10779 Mature (KLMA_10779_Mature)
   KLMA_10779[Golgi] -> KLMA 10779 mature[Golgi]  (Golgi)

8817. KLMA_10793_ERAD2B
   KLMA_10793_misf -> KLMA_10793_misf_G1  (endoplasmic reticulum)

8818. KLMA_10793_ER no real function3 (KLMA_10793_ERAD3B)
   KLMA_10793_misf_G1 -> KLMA_10793_misf_G2  (endoplasmic reticulum)

8819. KLMA_10793_ER no real function4 (KLMA_10793_ERAD4B)
   KLMA_10793_misf_G2 -> KLMA_10793_misf_G3  (endoplasmic reticulum)

8820. KLMA 10793 GPImisfoldII (KLMA_10793_ERAD5B)
   KLMA_10793_misf_G3 -> KLMA_10793_misf_G4  (endoplasmic reticulum)

8821. KLMA 10793 sec Cue1p Ubc6p Ubc7p Hrd1p Hrd3p Der1p complex (KLMA_10793_ERADM_sec_Cue1p_Ubc6p_Ubc7p_Hrd1p_Hrd3p_Der1p_complex)
   KLMA_10793_misf_G4 -> KLMA_10793_misf_G5  (endoplasmic reticulum)

8822. KLMA_10793_ERADM2_sec_Cue1p_Ubc6p_Ubc7p_Doa10p_complex
   KLMA_10793_misf_G4 -> KLMA_10793_misf_G5  (endoplasmic reticulum)

8823. KLMA 10793 ERAD sec Dsk2p Rad23p Uba1p complex (KLMA_10793_ERAD7C_sec_Dsk2p_Rad23p_Uba1p_complex)
   KLMA 10793 misf G6 -> KLMA 10793 misfolding  (cytoplasm)

8824. KLMA_10793_degradation_misfolding_c
   KLMA 10793 misfolding -> KLMA 10793 subunit  (cytoplasm)

8825. r_KLMA_10793_subunit_degradation
   319 ATP + 319 H2O + KLMA 10793 subunit -> 319 H+ + 319 ADP + 319 phosphate + 12 L-glycine + 19 L-serine + 11 L-glutamate + 9 L-glutamine + 10 L-aspartate + 15 L-alanine + 8 L-asparagine + 11 L-arginine + 7 L-threonine + 4 L-cysteine + 4 L-tryptophan + 4 L-methionine + 32 L-leucine + 14 L-valine + 13 L-isoleucine + 25 L-lysine + 15 L-proline + 5 L-histidine + 15 L-phenylalanine + 14 L-tyrosine  (cytoplasm)

8826. KLMA_10793_cycle_accumulation
   KLMA_10793_misf -> KLMA_10793_misf2  (endoplasmic reticulum)

8827. KLMA_10793 Mature (KLMA_10793_Mature)
   KLMA_10793[Golgi] -> KLMA 10793 mature[Golgi]  (Golgi)

8828. KLMA 20068 OG M1 M9 ERAD2B (KLMA_20068_ERAD2B)
   KLMA_20068_OG_M1_M9_misf -> KLMA_20068_OG_M1_M9_misf_G1  (endoplasmic reticulum)

8829. KLMA 20068 OG M1 M9 GPImisfoldII (KLMA_20068_ERAD5B)
   KLMA_20068_OG_M1_M9_misf_G3 -> KLMA_20068_OG_M1_M9_misf_G4  (endoplasmic reticulum)

8830. KLMA 20068 OG M1 M9 sec Cue1p Ubc6p Ubc7p Hrd1p Hrd3p Der1p complex (KLMA_20068_ERADM_sec_Cue1p_Ubc6p_Ubc7p_Hrd1p_Hrd3p_Der1p_complex)
   KLMA_20068_OG_M1_M9_misf_G4 -> KLMA_20068_OG_M1_M9_misf_G5  (endoplasmic reticulum)

8831. KLMA 20068 OG M1 M9 ERADM2 sec Cue1p Ubc6p Ubc7p Doa10p complex (KLMA_20068_ERADM2_sec_Cue1p_Ubc6p_Ubc7p_Doa10p_complex)
   KLMA_20068_OG_M1_M9_misf_G4 -> KLMA_20068_OG_M1_M9_misf_G5  (endoplasmic reticulum)

8832. KLMA_20068_degradation_misfolding_c
   KLMA 20068 misfolding -> KLMA 20068 subunit  (cytoplasm)

8833. r_KLMA_20068_subunit_degradation
   234 ATP + 234 H2O + KLMA 20068 subunit -> 234 H+ + 234 ADP + 234 phosphate + 12 L-glycine + 23 L-serine + 14 L-glutamate + 9 L-glutamine + 10 L-aspartate + 10 L-alanine + 12 L-asparagine + 15 L-arginine + 9 L-threonine + 2 L-tryptophan + 7 L-methionine + 11 L-leucine + 10 L-valine + 5 L-isoleucine + 10 L-lysine + 12 L-proline + 3 L-histidine + 3 L-phenylalanine + 4 L-tyrosine  (cytoplasm)

8834. KLMA 20068 OG M1 M9 cycle accumulation (KLMA_20068_cycle_accumulation)
   KLMA_20068_OG_M1_M9_misf -> KLMA_20068_OG_M1_M9_misf2  (endoplasmic reticulum)

8835. KLMA 20068 OG M1 M8 GLNG Golgi N linked glycosylation I sec Och1p complex (KLMA_20068_GLNG_Golgi_N_linked_glycosylation_I_sec_Och1p_complex)
   3 GDP-alpha-D-mannose[Golgi] + KLMA 20068 OG M1 M8[Golgi] -> 3 GDP[Golgi] + KLMA 20068 OG M1 M8 GNG G1[Golgi]  (Golgi)

8836. KLMA 20068 OG M1 M8 GLNG Golgi N linked glycosylation II sec MPOLI complex (KLMA_20068_GLNG_Golgi_N_linked_glycosylation_II_sec_MPOLI_complex)
   3 GDP-alpha-D-mannose[Golgi] + KLMA 20068 OG M1 M8 GNG G1[Golgi] -> 3 GDP[Golgi] + KLMA 20068 OG M1 M8 GNG G2[Golgi]  (Golgi)

8837. KLMA 20068 OG M1 M8 GLNG Golgi N linked glycosylation III sec MPoLII complex (KLMA_20068_GLNG_Golgi_N_linked_glycosylation_III_sec_MPoLII_complex)
   23.4 GDP-alpha-D-mannose[Golgi] + KLMA 20068 OG M1 M8 GNG G2[Golgi] -> 23.4 GDP[Golgi] + KLMA 20068 OG M1 M8 GNG G3[Golgi]  (Golgi)

8838. KLMA 20068 OG M1 M8 GLNG Golgi N linked glycosylation II sec Mnn1p Mnn2p Mnn5p complex (KLMA_20068_GLNG_Golgi_N_linked_glycosylation_II_sec_Mnn1p_Mnn2p_Mnn5p_complex)
   3 GDP-alpha-D-mannose[Golgi] + KLMA 20068 OG M1 M8 GNG G3[Golgi] -> 3 GDP[Golgi] + KLMA 20068 OG M1 M8 GNG G4[Golgi]  (Golgi)

8839. KLMA 20068 OG M1 M8 GNG G4 GLOG Golgi O linked manosylation I sec Kre2p ktr1p ktr3p complex (KLMA_20068_GLOG_Golgi_O_linked_manosylation_I_sec_Kre2p_ktr1p_ktr3p_complex)
   3 GDP-alpha-D-mannose[Golgi] + KLMA 20068 OG M1 M8 GNG G4[Golgi] -> 3 GDP[Golgi] + KLMA 20068 OG M1 M8 GNG G4 GOG G1[Golgi]  (Golgi)

8840. KLMA 20068 OG M1 M8 GNG G4 GLOG Golgi O linked manosylation II sec Mnn1p complex (KLMA_20068_GLOG_Golgi_O_linked_manosylation_II_sec_Mnn1p_complex)
   2 GDP-alpha-D-mannose[Golgi] + KLMA 20068 OG M1 M8 GNG G4 GOG G1[Golgi] -> 2 GDP[Golgi] + KLMA 20068 OG M1 M8 GNG G4 GOG G2[Golgi]  (Golgi)

8841. KLMA_20068_OG_M1_M8_GNG_G4_GOG_G2 Mature (KLMA_20068_Mature)
   KLMA 20068 OG M1 M8 GNG G4 GOG G2[Golgi] -> KLMA 20068 OG M1 M8 GNG G4 GOG G2 mature[Golgi]  (Golgi)

8842. KLMA_20068_OG_M1_M8_GNG_G4_GOG_G2_mature_GLER3_final demand (KLMA_20068_GLER3_Final_demand)
   KLMA_20068_mature -> KLMA_20068_folding  (endoplasmic reticulum)